Cardiolipin Biosynthesis CL(11:0/i-21:0/i-22:0/23:0) (SMP0188889)

Organism: Homo sapiens
Category: Metabolite Pathway / Metabolic

Description:
Cardiolipin (CL) is an important component of the inner mitochondrial membrane where it constitutes about 20% of the total lipid composition. It is essential for the optimal function of numerous enzymes that are involved in mitochondrial energy metabolism (Wikipedia). Cardiolipin biosynthesis occurs mainly in the mitochondria, but there also exists an alternative synthesis route for CDP-diacylglycerol that takes place in the endoplasmic reticulum. This second route may supplement this pathway. All membrane-localized enzymes are coloured dark green in the image. First, dihydroxyacetone phosphate (or glycerone phosphate) from glycolysis is used by the cytosolic enzyme glycerol-3-phosphate dehydrogenase [NAD(+)] to synthesize sn-glycerol 3-phosphate. Second, the mitochondrial outer membrane enzyme glycerol-3-phosphate acyltransferase esterifies an acyl-group to the sn-1 position of sn-glycerol 3-phosphate to form 1-acyl-sn-glycerol 3-phosphate (lysophosphatidic acid or LPA). Third, the enzyme 1-acyl-sn-glycerol-3-phosphate acyltransferase converts LPA into phosphatidic acid (PA or 1,2-diacyl-sn-glycerol 3-phosphate) by esterifying an acyl-group to the sn-2 position of the glycerol backbone. PA is then transferred to the inner mitochondrial membrane to continue cardiolipin synthesis. Fourth, magnesium-dependent phosphatidate cytidylyltransferase catalyzes the conversion of PA into CDP-diacylglycerol. Fifth, CDP-diacylglycerol--glycerol-3-phosphate 3-phosphatidyltransferase synthesizes phosphatidylglycerophosphate (PGP). Sixth, phosphatidylglycerophosphatase and protein-tyrosine phosphatase dephosphorylates PGP to form phosphatidylglycerol (PG). Last, cardiolipin synthase catalyzes the synthesis of cardiolipin by transferring a phosphatidyl group from a second CDP-diacylglycerol to PG. It requires a divalent metal cation cofactor.

References:
PMID 16678169, PMID 21173190, PMID 22409430, PMID 18238778, PMID 16460752, PMID 24549054, PMID 7772607, PMID 14702039, PMID 17974005